lane121s003952_megahit (franciscozorrilla/soil_auxo): Nucleotides and nucleic acids
Organism: an organism or community that the file does not name
14 reactions and 8 genes.
The model file names no subsystems; reactions are grouped by the subsystem or pathway that their identifiers have in BiGG, VMH, KEGG or MetaCyc, so a group may be only a fragment of its pathway.

reaction | equation | compartment | EC | gene rule | PMID
3NUCLE1: 3  nucleotidase  3  AMP | 3 AMP + H2O ⇌ Adenosine + Phosphate | cytosol | 3.1.3.6 | k141_181_flag_1_multi_236_9896_len_272653_53 | -
3NUCLE2: 3  nucleotidase  3  UMP | 3 UMP + H2O ⇌ Phosphate + Uridine | cytosol | 3.1.3.6 | k141_181_flag_1_multi_236_9896_len_272653_53 | -
3NUCLE3: 3  nucleotidase  3  cMP | 3 CMP + H2O ⇌ Cytidine + Phosphate | cytosol | 3.1.3.6 | k141_181_flag_1_multi_236_9896_len_272653_53 | -
3NUCLE4: 3  nucleotidase  guanosine 3  phosphate | Guanosine 3 phosphate + H2O ⇌ Guanosine + Phosphate | cytosol | 3.1.3.6 | k141_181_flag_1_multi_236_9896_len_272653_53 | -
ADADir: Deoxycytidine kinase | ATP + Deoxycytidine → ADP + DCMP + H+ | cytosol | 2.7.1.145, 2.7.1.213, 2.7.1.74 | k141_56_flag_0_multi_211_6597_len_15020_9 | -
DINSK: Deoxyinosine kinase | ATP + Deoxyinosine → ADP + DIMP C10H12N4O7P + H+ | cytosol | - | k141_56_flag_0_multi_211_6597_len_15020_8 | -
NADK1: NAD kinase  GTP | GTP + Nicotinamide adenine dinucleotide → GDP + H+ + Nicotinamide adenine dinucleotide phosphate | cytosol | 2.7.1.23 | k141_83_flag_0_multi_221_9523_len_111355_77 | -
NADK2: NAD kinase  dATP | DATP + Nicotinamide adenine dinucleotide → DADP + H+ + Nicotinamide adenine dinucleotide phosphate | cytosol | 2.7.1.23 | k141_83_flag_0_multi_221_9523_len_111355_77 | -
NADK3: NAD kinase  dGTP | DGTP + Nicotinamide adenine dinucleotide → DGDP + H+ + Nicotinamide adenine dinucleotide phosphate | cytosol | 2.7.1.23 | k141_83_flag_0_multi_221_9523_len_111355_77 | -
NADK4: NAD kinase  dCTP | DCTP + Nicotinamide adenine dinucleotide → DCDP + H+ + Nicotinamide adenine dinucleotide phosphate | cytosol | 2.7.1.23 | k141_83_flag_0_multi_221_9523_len_111355_77 | -
NADK5: NAD kinase  dTTP | DTTP + Nicotinamide adenine dinucleotide → DTDP + H+ + Nicotinamide adenine dinucleotide phosphate | cytosol | 2.7.1.23 | k141_83_flag_0_multi_221_9523_len_111355_77 | -
PRFGS_1: Phosphoribosylformylglycinamidine synthase | ATP + N2-Formyl-N1-(5-phospho-D-ribosyl)glycinamide + L-Glutamine + H2O → ADP + 2-(Formamido)-N1-(5-phospho-D-ribosyl)acetamidine + L-Glutamate + 2 H+ + Phosphate | cytosol | 6.3.5.3 | k141_86_flag_0_multi_220_9784_len_122471_5 and k141_86_flag_0_multi_220_9784_len_122471_6 and k141_86_flag_0_multi_220_9784_len_122471_7 | -
PRAIS_1: Phosphoribosylaminoimidazole synthetase | ATP + 2-(Formamido)-N1-(5-phospho-D-ribosyl)acetamidine → ADP + 5-amino-1-(5-phospho-D-ribosyl)imidazole + H+ + Phosphate | cytosol | 6.3.3.1 | k141_86_flag_0_multi_220_9784_len_122471_9 | -
URIC: Uricase | 2 H2O + O2 + Urate → Allantoin + CO2 + Hydrogen peroxide | cytosol | 1.7.3.3 | - | -